A KEGG organism pathway
Organism: Streptomyces sp. W1SF4
Projected from a reference pathway through KEGG orthologs, so not all of it need apply to this organism.
Only part of this genome's gene assignments is listed here.

Reactions
- Ubiquinone + NADH + H+ => Ubiquinol + NAD+. Ubiquinone + NADH + H+ + 4 H+ <=> Ubiquinol + NAD+ + 4 H+ (R11945, EC 7.1.1.2). Catalysed by NADH-quinone oxidoreductase subunit F: nuoF (D1J60_20440).

Other genes on the map
- ppk2 (D1J60_33290): polyphosphate kinase [K22468; EC 2.7.4.34]

Name of this pathway: Oxidative phosphorylation - Streptomyces sp. W1SF4
KEGG pathway stws00190
Class: Metabolism > Energy metabolism

Modules complete in this genome
- NADH:quinone oxidoreductase, prokaryotes (M00144)
